2702.299 (emmamglass/Gardnerella-Interactions): Phenylalanine metabolism
Organism: Gardnerella vaginalis
8 reactions and 15 genes.
The model file names no subsystems; reactions are grouped by the subsystem or pathway that their identifiers have in BiGG, VMH, KEGG or MetaCyc, so a group may be only a fragment of its pathway.
Identifiers like lagg:B0E33_10030 are KEGG genes, often of other species, which seem to stand in for this genome's matching genes.

reaction | equation | compartment | EC | gene rule | PMID
rxn32389_c: 2-phenylacetamide amidohydrolase | 2-Phenylacetamide + H2O + H+ ⇌ NH3 + PACT | cytosol | 3.5.1.4 | lagg:B0E33_10030 or vei:Veis_0353 or lmu:LBLM1_05515 | -
rxn30045_c: Phenylacetate-Coa Ligase | PACT + ATP + CoA → Phenylacetyl-CoA + PPi + AMP + 2 H+ | cytosol | 6.2.1.30 | dwd:DSCW_47150 or dov:DSCO28_35770 or dba:Dbac_1405 | -
rxn01840_c: Phenylacetaldehyde:NAD+ oxidoreductase | H2O + NAD + alpha-Tolualdehyde ⇌ NADH + H+ + PACT | cytosol | 1.2.1.39, 1.2.1.5 | - | -
rxn38254_c: Phenylalanine Transaminase | Phenylpyruvate + L-Glutamate ⇌ L-Phenylalanine + 2-Oxoglutarate | cytosol | 2.6.1.1, 2.6.1.5, 2.6.1.57 | mdv:C5Q96_00430 or barb:AOA66_0838 | -
rxn01893_c: 2-oxopent-4-enoate hydratase | Oxopent-4-enoate + H2O ⇌ 4-Hydroxy-2-oxovalerate | cytosol | 4.2.1.80 | lmu:LBLM1_10140 | -
rxn37809_c: 3-Hydroxyadipyl-Coa Dehydrogenase | (3S)-3-Hydroxyadipyl-CoA + NAD ⇌ 3-Oxoadipyl-CoA + NADH + H+ | cytosol | 1.1.1.157, 1.1.1.35 | lrr:N134_00535 or lrf:LAR_0097 or lor:AYI71_00225 or lko:ABN16_06725 | -
rxn37816_c: 2,3-Dehydroadipyl-Coa Hydratase | (3S)-3-Hydroxyadipyl-CoA ⇌ 5-Carboxy-2-pentenoyl-CoA + H2O | cytosol | 4.2.1.17 | dex:HWD60_13890 | -
rxn32711_c: Acetaldehyde Dehydrogenase (Acetylating) | NAD + CoA + Acetaldehyde ⇌ NADH + Acetyl-CoA + H+ | cytosol | 1.2.1.10 | lor:AYI71_04465 | -

Genes: dwd:DSCW_47150, dov:DSCO28_35770, dba:Dbac_1405, lagg:B0E33_10030, vei:Veis_0353, lmu:LBLM1_05515, mdv:C5Q96_00430, barb:AOA66_0838, lmu:LBLM1_10140, lrr:N134_00535, lrf:LAR_0097, lor:AYI71_00225, lko:ABN16_06725, dex:HWD60_13890, lor:AYI71_04465